One subsystem of 1034346.9 (emmamglass/ProbioticsAndWomensHealth), a genome-scale metabolic model of Dielma fastidiosa: 22 reactions and 31 genes.
The model file names no subsystems; reactions are grouped by the subsystem or pathway that their identifiers have in BiGG, VMH, KEGG or MetaCyc, so a group may be only a fragment of its pathway.
The model names genes by KEGG entries, such as lft:FG051_09835. These are probably homologs, not this organism's own genes.

reaction | equation | compartment | EC | gene rule | PMID
Homoserine Dehydrogenase | L-Homoserine + NAD ⇌ L-Aspartate4-semialdehyde + NADH + H+ | cytosol | 1.1.1.3 | lft:FG051_09835 | -
Homoserine Dehydrogenase | NADP + L-Homoserine ⇌ NADPH + H+ + L-Aspartate4-semialdehyde | cytosol | 1.1.1.3 | lft:FG051_09835 | -
L-2,4-diaminobutyrate:2-oxoglutarate 4-aminotransferase | L-Glutamate + L-Aspartate4-semialdehyde ⇌ L-2,4-Diaminobutyrate + 2-Oxoglutarate | cytosol | 2.6.1.-, 2.6.1.76 | mmob:F6R98_00885 or pbh:AAW51_2718 | -
3Php Transaminase | phosphoserine + 2-Oxoglutarate ⇌ 3-Phosphonooxypyruvate + L-Glutamate | cytosol | 2.6.1.52 | rch:RUM_03920 | -
Phosphoglycerate Dehydrogenase | 3-Phosphoglycerate + NAD ⇌ NADH + H+ + 3-Phosphonooxypyruvate | cytosol | 1.1.1.95 | ccel:CCDG5_1376 | -
Aspartate-Semialdehyde Dehydrogenase | NADPH + H+ + 4-Phospho-L-aspartate ⇌ NADP + Phosphate + L-Aspartate4-semialdehyde | cytosol | 1.2.1.11 | fva:FV113G1_16250 or kci:CKCE_0405 | -
D-Glycerate Dehydrogenase | Glycerate + NAD ⇌ Hydroxypyruvate + NADH + H+ | cytosol | 1.1.1.26, 1.1.1.29, 1.1.1.81 | tey:GLW17_11265 or plap:EAO79_03370 or tex:Teth514_1080 | -
D-Glycerate Dehydrogenase | NADP + Glycerate ⇌ NADPH + H+ + Hydroxypyruvate | cytosol | 1.1.1.79, 1.1.1.81 | plap:EAO79_03370 | -
SARCOX-RXN | Sarcosine + H2O + O2 → Formaldehyde + H2O2 + Glycine | cytosol | 1.5.3.1 | aarg:Aargi30884_27660 or ctc:CTC_02435 | -
Glycine-Cleavage Complex (Lipoylprotein), Mitochondrial | Lipoylprotein + Glycine + H+ ⇌ S-Aminomethyldihydrolipoylprotein + CO2 | cytosol | 1.4.4.2 | cbol:CGC65_10740 or cbol:CGC65_10735 | -
S-Aminomethyldihydrolipoylprotein:(6S)-Tetrahydrofolate Aminomethyltransferase (Ammonia-Forming) | Tetrahydrofolate + S-Aminomethyldihydrolipoylprotein ⇌ Dihydrolipolprotein + NH3 + 5-10-Methylenetetrahydrofolate | cytosol | 2.1.2.10 | cbol:CGC65_10725 | -
5,10-Methylenetetrahydrofolate:glycine hydroxymethyltransferase | L-Serine + Tetrahydrofolate ⇌ H2O + Glycine + 5-10-Methylenetetrahydrofolate | cytosol | 2.1.2.1 | emt:CPZ25_004365 or aarg:Aargi30884_20280 | -
Rxn0-5234.M.Chlamyexp.L-Allo-Threonine | L-Allothreonine ⇌ Glycine + Acetaldehyde | cytosol | 4.1.2.48, 4.1.2.49, 4.1.2.5 | csh:Closa_0799 | -
Threonine Aldolase | L-Threonine ⇌ Glycine + Acetaldehyde | cytosol | 4.1.2.5 | csh:Closa_0799 | -
dihydrolipoylprotein:NAD+ oxidoreductase | NAD + Dihydrolipolprotein ⇌ NADH + H+ + Lipoylprotein | cytosol | 1.8.1.4 | ckl:CKL_1769 | -
Aspartate Kinase | ATP + L-Aspartate ⇌ 4-Phospho-L-aspartate + ADP | cytosol | 2.7.2.4 | ciu:G4D55_05310 or fnf:BSQ88_03295 | -
R09800 | Ectoine + H2O ⇌ (2S)-2-acetamido-4-aminobutanoate | cytosol | 3.5.4.44 | bkw:BkAM31D_11445 or htq:FRZ44_08400 | -
ATP:L-homoserine O-phosphotransferase | ATP + L-Homoserine → O-Phospho-L-homoserine + ADP + H+ | cytosol | 2.7.1.39 | fva:FV113G1_16210 | -
O-Phospho-L-homoserine phospho-lyase (adding water) | H2O + O-Phospho-L-homoserine → Phosphate + L-Threonine | cytosol | 4.2.3.1, 4.2.99.2 | gmo:NCTC11323_00298 | -
L-O-Phosphoserine phosphohydrolase | H2O + phosphoserine → Phosphate + L-Serine | cytosol | 3.1.3.3 | kpf:IX53_05375 or pcat:Pcatena_05720 or obj:EIO64_02585 or cle:Clole_3957 | -
L-Serine Ammonia-Lyase | L-Serine → NH3 + Pyruvate | cytosol | 4.2.1.13, 4.3.1.17, 4.3.1.19 | ciu:G4D55_11565 | -
Tryptophan Synthase | L-Serine + Indoleglycerol phosphate ⇌ H2O + L-Tryptophan + Glyceraldehyde3-phosphate | cytosol | 4.2.1.20 | ccl:Clocl_2476 | -

Subsystem: Glycine, serine and threonine metabolism